No description (dengxiao01/model_contorl): Tyrosine, Tryptophan, and Phenylalanine Metabolism
Organism: Candidatus Koribacter versatilis Ellin345
4 reactions and 4 genes.
The model file names no subsystems; reactions are grouped by the subsystem or pathway that their identifiers have in BiGG, VMH, KEGG or MetaCyc, so a group may be only a fragment of its pathway.

1. mnxr145290, EC 4.1.1.48
   CO2 + (1S,2R)-1-C-(indol-3-yl)glycerol 3-phosphate + H2O <-> 1-(2-carboxyphenylamino)-1-deoxy-D-ribulose 5-phosphate + H(+)  (generic compartment 1)
   Genes: trpC;Acid345_1156
   Rhea 23476, 23477; KEGG R03508; MetaNetX MNXR145290

2. mnxr153354, EC 4.2.3.4
   7-phospho-2-dehydro-3-deoxy-D-arabino-heptonate <-> 3-dehydroquinate + phosphate  (generic compartment 1)
   Genes: aroB;Acid345_2249
   Rhea 21968, 21969; KEGG R03083; MetaNetX MNXR153354

3. mnxr190678, EC 2.4.2.18
   5-phospho-alpha-D-ribose 1-diphosphate + anthranilate <-> diphosphate + N-(5-phospho-beta-D-ribosyl)anthranilate  (generic compartment 1)
   Genes: trpD;Acid345_3885
   Rhea 11768, 11769; KEGG R01073; MetaNetX MNXR190678

4. mnxr96709, EC 4.2.3.5
   5-O-(1-carboxyvinyl)-3-phosphoshikimate <-> chorismate + phosphate  (generic compartment 1)
   Genes: aroC;Acid345_4288
   Rhea 21020, 21021; KEGG R01714; MetaNetX MNXR96709